Carnitine shuttle (peroxisomal) in Homo sapiens
Subsystem of blankName (saracardoso/Metabolic_Models), a genome-scale metabolic model of Homo sapiens. It holds 8 reactions and 7 genes.

1. MAR03027
   L-carnitine [cytosol] + malonyl-carnitin [peroxisome] ⇌ L-carnitine [peroxisome] + malonyl-carnitin [cytosol]
   Evidence: PMID 14598172, 18406340, 6361812, 8132483, 1735445, 1988962, 2351134, 2355017, 7892212

2. MAR03028, EC 2.3.1.21
   CoA + malonyl-carnitin ⇌ L-carnitine + malonyl-CoA  (peroxisome)
   Genes: CPT1A or CPT1C or CPT1B
   Evidence: PMID 1735445, 1988962, 2355017, 6361812, 7892212

3. MAR03029
   L-carnitine [cytosol] + O-acetylcarnitine [peroxisome] ⇌ L-carnitine [peroxisome] + O-acetylcarnitine [cytosol]
   Genes: CRAT
   Evidence: PMID 14598172, 1735445, 18406340, 1988962, 2351134, 2355017, 6361812, 7892212, 8132483

4. MAR03030, EC 2.3.1.7
   CoA + O-acetylcarnitine ⇌ acetyl-CoA + L-carnitine  (peroxisome)
   Genes: CRAT
   Evidence: PMID 2351134, 12562770, 14598172, 2351134, 6361812, 8132483

5. MAR03035
   L-carnitine [cytosol] + O-propanoylcarnitine [peroxisome] ⇌ L-carnitine [peroxisome] + O-propanoylcarnitine [cytosol]
   Genes: SLC25A20 or SLC25A29

6. MAR03037, EC 2.3.1.137
   CoA + O-propanoylcarnitine ⇌ L-carnitine + propanoyl-CoA  (peroxisome)
   Genes: CRAT
   Evidence: PMID 2351134, 12562770

7. MAR03033
   L-carnitine [cytosol] + L-octanoylcarnitine [peroxisome] → L-carnitine [peroxisome] + L-octanoylcarnitine [cytosol]
   Genes: SLC25A20 or SLC25A29
   Evidence: PMID 14598172, 18406340, 6361812, 8132483, 1735445, 1988962, 2351134, 2355017, 7892212 Closed in the default model.

8. MAR03034, EC 2.3.1.137
   CoA + L-octanoylcarnitine → L-carnitine + octanoyl-CoA  (peroxisome)
   Genes: CROT
   Evidence: PMID 1735445, 1988962, 2355017, 6361812, 7892212 Closed in the default model.

Genes: CPT1A, CPT1C, CPT1B, CRAT, SLC25A20, SLC25A29, CROT